One subsystem of 272947.5 (emmamglass/PATHGENN), a genome-scale metabolic model of Rickettsia prowazekii str. Madrid E: 40 reactions and 42 genes.
The model file names no subsystems; reactions are grouped by the subsystem or pathway that their identifiers have in BiGG, VMH, KEGG or MetaCyc, so a group may be only a fragment of its pathway.
Gene identifiers with a prefix, such as sul:SYO3AOP1_0601, appear to be sequence matches in KEGG and can belong to other species.

1. Deoxyadenosine 5'-Triphosphate:Dna Deoxynucleotidyltransferase (Dna-Directed), EC 2.7.7.7
   PPi -> dATP  (cytosol)
   Genes: sul:SYO3AOP1_0601 or rpr:RP189 or rpo:MA1_00830 or rpr:RP776 or kbs:EPA93_43445 or mic:Mic7113_6438 or rpr:RP778 or gmo:NCTC11323_00937 or rpr:RP865 or mesp:C1M53_11155 or rpr:RP419 or rpr:RP732

2. Dadp Phosphotransferase, EC 2.7.4.6
   dADP + ATP <-> ADP + dATP  (cytosol)
   Genes: rpr:RP055

3. Deoxyguanosine 5'-Triphosphate:Dna Deoxynucleotidyltransferase (Dna-Directed), EC 2.7.7.7
   PPi -> dGTP  (cytosol)
   Genes: sul:SYO3AOP1_0601 or rpr:RP189 or rpo:MA1_00830 or rpr:RP776 or kbs:EPA93_43445 or mic:Mic7113_6438 or rpr:RP778 or gmo:NCTC11323_00937 or rpr:RP865 or mesp:C1M53_11155 or rpr:RP419 or rpr:RP732

4. Dgdp Phosphotransferase, EC 2.7.4.6
   dGDP + ATP <-> ADP + dGTP  (cytosol)
   Genes: rpr:RP055

5. 2'-Deoxyguanosine 5'-triphosphate diphosphohydrolase, EC 3.6.1.-, 3.6.1.19
   H2O + dGTP -> PPi + 2 H+ + dGMP  (cytosol)
   Genes: cst:CLOST_0588

6. Dgmp Phosphotransferase, EC 2.7.4.12, 2.7.4.8
   dGMP + ATP + H+ <-> ADP + dGDP  (cytosol)
   Genes: rpr:RP765

7. 2'-Deoxyguanosine 5'-diphosphate:oxidized-thioredoxin, EC 1.17.4.1
   GDP + trdrd <-> H2O + dGDP + trdox  (cytosol)
   Genes: rpr:RP512 or rpr:RP513

8. 2'-Deoxyadenosine 5'-diphosphate:oxidized-thioredoxin, EC 1.17.4.1
   ADP + trdrd <-> H2O + dADP + trdox  (cytosol)
   Genes: rpr:RP512 or rpr:RP513

9. Atp:Damp Phosphotransferase, EC 2.7.4.11, 2.7.4.3
   dAMP + ATP + H+ <-> ADP + dADP  (cytosol)
   Genes: rpr:RP638

10. dGTP triphosphohydrolase, EC 3.1.5.1
   H2O + dGTP <-> Deoxyguanosine + H+ + Triphosphate  (cytosol)
   Genes: rpr:RP064

11. Adenylate Cyclase, Nucleus, EC 4.6.1.1
   ATP -> cAMP + PPi + H+  (cytosol)
   Genes: aol:S58_15540 or arp:NIES39_E02730 or lfs:HFV01_24045 or lep:Lepto7376_4199

12. Guanylate Cyclase, Nucleus, EC 4.6.1.1, 4.6.1.2
   GTP -> cGMP + PPi + H+  (cytosol)
   Genes: aol:S58_15540 or arp:NIES39_E02730 or lfs:HFV01_24045 or lep:Lepto7376_4199

13. Sulfate Adenylyltransferase, EC 2.7.7.4
   APS + PPi -> Sulfate + ATP  (cytosol)
   Genes: brc:BCCGELA001_32535 or pmob:HG718_01310 or sno:Snov_3279 or mpri:MP3633_1963

14. Adenylylsulfate Kinase, EC 2.7.1.25
   ATP + APS <-> 3-phosphoadenylylsulfate + ADP + H+  (cytosol)
   Genes: brc:BCCGELA001_32535 or pmob:HG718_01310 or sno:Snov_3279

15. AMP polynucleotidylexotransferase, EC 2.7.7.19, 2.7.7.48, 2.7.7.6
   PPi -> ATP  (cytosol)
   Genes: rpr:RP578 or rpr:RP141 or rpr:RP635 or rpr:RP140

16. Gtp:Rna Guanylyltransferase (Dna-Directed), EC 2.7.7.48, 2.7.7.6
   PPi -> GTP  (cytosol)
   Genes: rpr:RP578 or rpr:RP141 or rpr:RP635 or rpr:RP140

17. ATP:IDP phosphotransferase, EC 2.7.4.6
   IDP + ATP <-> ITP + ADP  (cytosol)
   Genes: rpr:RP055

18. Inosine 5'-triphosphate pyrophosphohydrolase, EC 3.6.1.-, 3.6.1.19, 3.6.1.8
   H2O + ITP -> IMP + PPi + 2 H+  (cytosol)
   Genes: cst:CLOST_0588

19. 5'-Inosinate phosphoribohydrolase, EC 3.2.2.12
   H2O + IMP <-> HYXN + ribose-5-phosphate  (cytosol)

20. ATP:ADP phosphatransferase
   ->
   Genes: rpr:RP055 Closed in the default model.

21. Gdp Phosphotransferase, EC 2.7.4.6
   ATP + GDP <-> ADP + GTP  (cytosol)
   Genes: rpr:RP055

22. Atp:Didp Phosphotransferase, EC 2.7.4.6
   dIDP + ATP <-> dITP + ADP  (cytosol)
   Genes: rpr:RP055

23. 2'-Deoxyinosine-5'-triphosphate pyrophosphohydrolase, EC 3.6.1.-, 3.6.1.19
   H2O + dITP -> dIMP + PPi + 2 H+  (cytosol)
   Genes: cst:CLOST_0588

24. Phosphoribosylaminoimidazole-Succinocarboxamide Synthetase, EC 6.3.2.6
   5'-Phosphoribosyl-4-carboxy-5-aminoimidazole + ATP + L-Aspartate -> SAICAR + ADP + Phosphate + 2 H+  (cytosol)
   Genes: rpr:RP220

25. Guanine Deaminase, EC 3.5.4.3
   Guanine + H2O + H+ -> XAN + NH3  (cytosol)
   Genes: rru:Rru_A0650

26. 3.6.4.9-RXN, EC 3.6.1.15, 3.6.1.3, 3.6.1.5
   H2O + ATP -> ADP + Phosphate + H+  (cytosol)
   Genes: tim:GMBLW1_08140

27. Polyribonucleotide:Phosphate Guanylyltransferase, EC 2.7.7.8
   Phosphate -> GDP  (cytosol)
   Genes: rpr:RP504

28. Polyribonucleotide:Phosphate Adenylyltransferase, EC 2.7.7.8
   Phosphate -> ADP  (cytosol)
   Genes: rpr:RP504

29. XTP pyrophosphohydrolase, EC 3.6.1.-, 3.6.1.19, 3.6.1.66
   XTP + H2O -> XMP + PPi + 2 H+  (cytosol)
   Genes: cst:CLOST_0588

30. GTP diphosphohydrolase (diphosphate-forming), EC 3.6.1.19, 3.6.1.8
   H2O + GTP -> PPi + 2 H+ + GMP  (cytosol)
   Genes: cst:CLOST_0588

31. Guanylate Kinase, EC 2.7.4.8
   GMP + ATP + H+ <-> ADP + GDP  (cytosol)
   Genes: rpr:RP765

32. Adenylokinase, EC 2.7.4.3
   ATP + AMP + H+ <-> 2 ADP  (cytosol)
   Genes: rpr:RP638

33. APS:ATP adenylyltransferase, EC 2.7.7.53
   ATP + APS -> Sulfate + H+ + AppppA  (cytosol)
   Genes: suli:C1J05_04215

34. P1,P4-Bis(5'-Adenosyl)-Tetraphosphate Adenylohydrolase, EC 3.6.1.17, 3.6.1.61
   AppppA + H2O <-> ATP + AMP + H+  (cytosol)
   Genes: mhd:Marky_0630

35. ADP:ATP adenylyltransferase, EC 2.7.7.53
   ATP + ADP -> Phosphate + H+ + AppppA  (cytosol)
   Genes: suli:C1J05_04215

36. Gtp Diphosphokinase, EC 2.7.6.5
   ATP + GTP <-> AMP + 2 H+ + Guanosine 5'-triphosphate,3'-diphosphate  (cytosol)
   Genes: kon:CONE_0723

37. Guanosine-5'-Triphosphate,3'-Diphosphate Pyrophosphatase, EC 3.6.1.11, 3.6.1.40
   Guanosine 5'-triphosphate,3'-diphosphate + H2O -> Phosphate + H+ + Guanosine 3',5'-bis(diphosphate)  (cytosol)
   Genes: tid:Thein_0147 or rpr:RP294

38. Guanosine-3',5'-bis(diphosphate) 3'-pyrophosphohydrolase, EC 3.1.7.2
   Guanosine 3',5'-bis(diphosphate) + H2O -> PPi + GDP  (cytosol)
   Genes: rfe:RF_0438 or rbe:RBE_0806

39. 10-Formyltetrahydrofolate:5'-Phosphoribosyl-5-Amino-4-Imidazolecarboxamide Formyltransferase, EC 2.1.2.3
   AICAR + 10-Formyltetrahydrofolate <-> FAICAR + Tetrahydrofolate  (cytosol)

40. IMP 1,2-hydrolase (decyclizing), EC 2.1.2.3, 3.5.4.10
   FAICAR -> H2O + IMP  (cytosol)

Genes: sul:SYO3AOP1_0601, rpr:RP189, rpo:MA1_00830, rpr:RP776, kbs:EPA93_43445, mic:Mic7113_6438, rpr:RP778, gmo:NCTC11323_00937, rpr:RP865, mesp:C1M53_11155, rpr:RP419, rpr:RP732, aol:S58_15540, arp:NIES39_E02730, lfs:HFV01_24045, lep:Lepto7376_4199, brc:BCCGELA001_32535, pmob:HG718_01310, sno:Snov_3279, mpri:MP3633_1963, rpr:RP578, rpr:RP141, rpr:RP635, rpr:RP140, mhd:Marky_0630, rpr:RP055, rpr:RP220, rfe:RF_0438, rbe:RBE_0806, rpr:RP512, rpr:RP513, rru:Rru_A0650, tim:GMBLW1_08140, rpr:RP765, tid:Thein_0147, rpr:RP294, rpr:RP504, cst:CLOST_0588, rpr:RP638, suli:C1J05_04215, rpr:RP064, kon:CONE_0723

Subsystem: Purine metabolism